Lipoic acid metabolism - Mycoplasmoides genitalium M6282
KEGG pathway mgq00785
Organism: Mycoplasmoides genitalium M6282 (Prokaryotes > Bacteria > Mycoplasmatota > Mycoplasmoides)
Genes are placed on KEGG's reference pathway by orthology. The organism may not use every step.
Class: Metabolism > Metabolism of cofactors and vitamins

## Reactions
  Pyruvate + Thiamin diphosphate => 2-(alpha-Hydroxyethyl)thiamine diphosphate. Pyruvate + Thiamin diphosphate <=> 2-(alpha-Hydroxyethyl)thiamine diphosphate + CO2 (R00014, EC 1.2.4.1). Catalysed by pyruvate dehydrogenase E1 component subunit alpha: CM3_01740; pyruvate dehydrogenase E1 component subunit beta: CM3_01735.
  2-(alpha-Hydroxyethyl)thiamine diphosphate + Enzyme N6-(lipoyl)lysine <=> [Dihydrolipoyllysine-residue acetyltransferase] S-acetyldihydrolipoyllysine + Thiamin diphosphate (R03270, EC 1.2.4.1). Catalysed by pyruvate dehydrogenase E1 component subunit alpha: CM3_01740; pyruvate dehydrogenase E1 component subunit beta: CM3_01735.
  [Dihydrolipoyllysine-residue acetyltransferase] S-acetyldihydrolipoyllysine => Acetyl-CoA + Enzyme N6-(dihydrolipoyl)lysine. Acetyl-CoA + Enzyme N6-(dihydrolipoyl)lysine <=> CoA + [Dihydrolipoyllysine-residue acetyltransferase] S-acetyldihydrolipoyllysine (R02569, EC 2.3.1.12). Catalysed by pyruvate dehydrogenase E2 component (dihydrolipoyllysine-residue acetyltransferase): CM3_01730.
  (R)-Lipoate => Lipoyl-AMP. ATP + (R)-Lipoate <=> Diphosphate + Lipoyl-AMP (R07770, EC 6.3.1.20). Catalysed by lipoate---protein ligase: CM3_01715.
  Octanoic acid => [Lipoyl-carrier protein E2]-N6-octanoyl-L-lysine. ATP + Octanoic acid + Lipoyl-carrier protein E2 <=> [Lipoyl-carrier protein E2]-N6-octanoyl-L-lysine + AMP + Diphosphate (R12429, EC 6.3.1.20). Catalysed by lipoate---protein ligase: CM3_01715.
  (R)-Lipoate => Lipoylprotein. ATP + (R)-Lipoate + Glycine cleavage system H <=> Lipoylprotein + AMP + Diphosphate (R12433, EC 6.3.1.20). Catalysed by lipoate---protein ligase: CM3_01715.
  Dihydrolipoate => Dihydrolipoyl-AMP. ATP + Dihydrolipoate <=> Dihydrolipoyl-AMP + Diphosphate (R12434). Catalysed by lipoate---protein ligase: CM3_01715.
  (R)-Lipoate => Enzyme N6-(lipoyl)lysine. ATP + (R)-Lipoate + Lipoyl-carrier protein E2 <=> Enzyme N6-(lipoyl)lysine + AMP + Diphosphate (R12449, EC 6.3.1.20). Catalysed by lipoate---protein ligase: CM3_01715.
